AGORA2 Enterococcus faecium C68: Transport, extracellular (part 2 of 2)
Organism: Enterococcus faecium C68
161 reactions and 188 genes.

80. Glycyl-L-tyrosine transport via ABC system (GLYTYRabc)
   ATP [cytosol] + Glycyl-L-tyrosine [extracellular space] + H2O [cytosol] → ADP [cytosol] + Glycyl-L-tyrosine [cytosol] + H+ [cytosol] + phosphate [cytosol]
   Genes: (EFXG_RS01645 or EFXG_RS12230) or (EFXG_RS01655 or EFXG_RS12240) or (EFXG_RS01640 or EFXG_RS12235) or (EFXG_RS12255 or EFXG_RS14350 or EFXG_RS01660)

81. Glycine Reversible Transport via Proton Symport (GLYt2r)
   Glycine [extracellular space] + H+ [extracellular space] ⇌ Glycine [cytosol] + H+ [cytosol]
   Genes: 565664.3.354_7.peg or 565664.3.467_7.peg

82. H2O Transport via Diffusion (H2Ot)
   H2O [extracellular space] ⇌ H2O [cytosol]

83. Heme transport via ABC system (HEMEti), EC 3.6.3.41
   ATP [cytosol] + H2O [cytosol] + Protoheme [extracellular space] → ADP [cytosol] + H+ [cytosol] + Protoheme [cytosol] + phosphate [cytosol]

84. Mercury (Hg+2) ABC transporter (HG2abc)
   ATP [cytosol] + H2O [cytosol] + Hg2+ [cytosol] → ADP [cytosol] + H+ [cytosol] + Hg2+ [extracellular space] + phosphate [cytosol]
   Genes: EFXG_RS07590 or EFXG_RS08945 or EFXG_RS10460 or EFXG_RS10465 or EFXG_RS10495

85. Transport of L-Histidine by Y+ Transporter (HISCAT1)
   L-histidine [cytosol] ⇌ L-histidine [extracellular space]
   Genes: 565664.3.2783_16.peg

86. Hydroxymethylpyrimidine transport via ABC (HMPyrABC)
   4-Amino-5-hydroxymethyl-2-methylpyrimidine [extracellular space] + ATP [cytosol] + H2O [cytosol] → 4-Amino-5-hydroxymethyl-2-methylpyrimidine [cytosol] + ADP [cytosol] + H+ [cytosol] + phosphate [cytosol]
   Genes: 565664.3.1610.peg

87. Hypoxanthine Transport (HYXNt)
   Hypoxanthine [extracellular space] ⇌ Hypoxanthine [cytosol]
   Genes: EFXG_RS02600 or EFXG_RS08910

88. L-isoleucine reversible transport via proton symport (ILEt2r)
   H+ [extracellular space] + L-isoleucine [extracellular space] ⇌ H+ [cytosol] + L-isoleucine [cytosol]
   Genes: EFXG_RS01895 or EFXG_RS10855

89. Transport of L-Isoleucine  via Sodium Symport (ILEt4)
   L-isoleucine [extracellular space] + Sodium [extracellular space] → L-isoleucine [cytosol] + Sodium [cytosol]
   Genes: 565664.3.352_27.peg

90. Lactulose transport via proton symport (LACTLt)
   H+ [extracellular space] + Lactulose [extracellular space] ⇌ H+ [cytosol] + Lactulose [cytosol]

91. Lactose transport via PEP:Pyr PTS (LACpts), EC 2.8.3.1
   Lactose [extracellular space] + Phosphoenolpyruvate [cytosol] → Lactose 6-phosphate [cytosol] + Pyruvate [cytosol]
   Genes: EFXG_RS01280 or EFXG_RS01275 or EFXG_RS01280

92. lactose transport via ABC system (import) (LCTSabc)
   ATP [cytosol] + H2O [cytosol] + Lactose [extracellular space] → ADP [cytosol] + H+ [cytosol] + Lactose [cytosol] + phosphate [cytosol]
   Genes: unknown gene and EFXG_RS03350 and unknown gene

93. L-leucine reversible transport via proton symport (LEUt2r)
   H+ [extracellular space] + L-leucine [extracellular space] ⇌ H+ [cytosol] + L-leucine [cytosol]
   Genes: EFXG_RS10855 or EFXG_RS01895

94. Transport of L-Leucine via Sodium Symport (LEUt4)
   L-leucine [extracellular space] + Sodium [extracellular space] → L-leucine [cytosol] + Sodium [cytosol]
   Genes: 565664.3.352_27.peg

95. L-lysine reversible transport via proton symport (LYSt2r)
   H+ [extracellular space] + L-lysine [extracellular space] ⇌ H+ [cytosol] + L-lysine [cytosol]
   Genes: 565664.3.355_28.peg or 565664.3.356_23_24.peg or 565664.3.356_23_24.peg

96. L-Lactate Reversible Transport via Proton Symport (L_LACt2r)
   H+ [extracellular space] + L-lactate [extracellular space] ⇌ H+ [cytosol] + L-lactate [cytosol]

97. maltohexaose transport via ABC system (MALTHXabc)
   ATP [cytosol] + H2O [cytosol] + Maltohexaose [extracellular space] → ADP [cytosol] + H+ [cytosol] + Maltohexaose [cytosol] + phosphate [cytosol]
   Genes: EFXG_RS06615 or (EFXG_RS12585 or EFXG_RS06620) or EFXG_RS06610

98. Maltotriose transport via ABC system (MALTTRabc), EC 3.6.3
   ATP [cytosol] + H2O [cytosol] + maltotriose [extracellular space] → ADP [cytosol] + H+ [cytosol] + maltotriose [cytosol] + phosphate [cytosol]
   Genes: unknown gene and EFXG_RS06610 and (EFXG_RS06620 or EFXG_RS12585) and EFXG_RS06615

99. maltose transport via ABC system (MALTabc), EC 3.6.3.19
   ATP [cytosol] + H2O [cytosol] + Maltose [extracellular space] → ADP [cytosol] + H+ [cytosol] + Maltose [cytosol] + phosphate [cytosol]
   Genes: (EFXG_RS13660 and EFXG_RS13655 and EFXG_RS13665) or EFXG_RS12180 or (unknown gene and EFXG_RS03350 and unknown gene) or (EFXG_RS06610 and EFXG_RS06615 and (EFXG_RS06620 or EFXG_RS12585))

100. maltose transport via PEP:Pyr PTS (MALTpts)
   Maltose [extracellular space] + Phosphoenolpyruvate [cytosol] → Maltose 6-phosphate [cytosol] + Pyruvate [cytosol]
   Genes: unknown gene and EFXG_RS02805 and EFXG_RS09085 and EFXG_RS02805

101. mannotriose transport via ABC transporter (MANTRabc)
   ATP [cytosol] + H2O [cytosol] + mannotriose (beta-1,4) [extracellular space] → ADP [cytosol] + H+ [cytosol] + mannotriose (beta-1,4) [cytosol] + phosphate [cytosol]

102. mannose transport via ABC transporter (MANabc)
   ATP [cytosol] + H2O [cytosol] + D-Mannose [extracellular space] → ADP [cytosol] + H+ [cytosol] + D-Mannose [cytosol] + phosphate [cytosol]

103. D-mannose transport via PEP:Pyr PTS (MANpts)
   D-Mannose [extracellular space] + Phosphoenolpyruvate [cytosol] → D-Mannose 6-phosphate [cytosol] + Pyruvate [cytosol]
   Genes: (EFXG_RS04555 or EFXG_RS02500 or EFXG_RS04220 or EFXG_RS12130 or EFXG_RS10085) or ((EFXG_RS12140 or EFXG_RS04540 or EFXG_RS10080 or EFXG_RS02490 or EFXG_RS04545 or EFXG_RS04210) and unknown gene and (EFXG_RS02505 or EFXG_RS04545 or EFXG_RS12145) and EFXG_RS09085 and (EFXG_RS12135 or EFXG_RS04215 or EFXG_RS04550))

104. L-methionyl-L-alanine transport via ABC system (METALAabc)
   ATP [cytosol] + H2O [cytosol] + L-methionyl-L-alanine [extracellular space] → ADP [cytosol] + H+ [cytosol] + L-methionyl-L-alanine [cytosol] + phosphate [cytosol]
   Genes: (EFXG_RS12230 or EFXG_RS01645) or (EFXG_RS01655 or EFXG_RS12240) or (EFXG_RS12235 or EFXG_RS01640) or (EFXG_RS12255 or EFXG_RS14350 or EFXG_RS01660)

105. D-methionine transport via ABC system (METDabc)
   ATP [cytosol] + H2O [cytosol] + D-Methionine [extracellular space] → ADP [cytosol] + H+ [cytosol] + D-Methionine [cytosol] + phosphate [cytosol]
   Genes: (EFXG_RS03935 or EFXG_RS03565 or E6A31_RS02460 [WP_002287678.1] or E6A31_RS02755 [WP_002296185.1]) and unknown gene and (EFXG_RS03930 or EFXG_RS03560)

106. L-methionine S-oxide transport via ABC system (METSOX1abc)
   ATP [cytosol] + H2O [cytosol] + L-Methionine Sulfoxide [extracellular space] → ADP [cytosol] + H+ [cytosol] + L-Methionine Sulfoxide [cytosol] + phosphate [cytosol]
   Genes: (EFXG_RS03935 or EFXG_RS03565 or E6A31_RS02755 [WP_002296185.1] or E6A31_RS02460 [WP_002287678.1]) and (EFXG_RS03930 or EFXG_RS03560) and unknown gene

107. L-methionine R-oxide transport via ABC system (METSOX2abc)
   ATP [cytosol] + H2O [cytosol] + L-methionine-R-sulfoxide [extracellular space] → ADP [cytosol] + H+ [cytosol] + L-methionine-R-sulfoxide [cytosol] + phosphate [cytosol]
   Genes: unknown gene and (EFXG_RS03560 or EFXG_RS03930) and (EFXG_RS03565 or EFXG_RS03935 or E6A31_RS02755 [WP_002296185.1] or E6A31_RS02460 [WP_002287678.1])

108. L-methionine transport via ABC system (METabc)
   ATP [cytosol] + H2O [cytosol] + L-methionine [extracellular space] → ADP [cytosol] + H+ [cytosol] + L-methionine [cytosol] + phosphate [cytosol]
   Genes: 565664.3.1137_23.peg or 565664.3.1971_25.peg or 565664.3.1972_24.peg or 565664.3.1973_23.peg or 565664.3.2063_23.peg or 565664.3.285_23.peg or 565664.3.461_23.peg or 565664.3.462_24.peg or 565664.3.463_25.peg

109. Menaquinone Secretion/ Uptake (Menaquinone 8) (MK8t)
   Menaquinone 8 [cytosol] ⇌ Menaquinone 8 [extracellular space]

110. mannitol transport via PEP:Pyr PTS (MNLpts)
   D-Mannitol [extracellular space] + Phosphoenolpyruvate [cytosol] → D-Mannitol 1-phosphate [cytosol] + Pyruvate [cytosol]
   Genes: (EFXG_RS12435 or EFXG_RS12455 or EFXG_RS02555) and unknown gene and (EFXG_RS12440 or EFXG_RS12465) and (EFXG_RS12440 or EFXG_RS12465) and EFXG_RS09085

111. manganese transport via ABC system (MNabc), EC 3.6.3.35
   ATP [cytosol] + H2O [cytosol] + Mn2+ [extracellular space] → ADP [cytosol] + H+ [cytosol] + Mn2+ [cytosol] + phosphate [cytosol]
   Genes: (EFXG_RS03215 or EFXG_RS00770) and (EFXG_RS00775 or EFXG_RS03210) and unknown gene and (EFXG_RS00785 or EFXG_RS03205)

112. manganese transport in via proton symport (MNt2)
   H+ [extracellular space] + Mn2+ [extracellular space] → H+ [cytosol] + Mn2+ [cytosol]
   Genes: EFXG_RS10935

113. Menaquinone 7 secretion (MQN7te)
   Menaquinone 7 [cytosol] → Menaquinone 7 [extracellular space]

114. Nicotinic acid transport in via ABC transporter (NACabc)
   ATP [cytosol] + H2O [cytosol] + Nicotinate [extracellular space] → ADP [cytosol] + H+ [cytosol] + Nicotinate [cytosol] + phosphate [cytosol]
   Genes: 565664.3.2085.peg

115. Sodium Proton Antiporter (H:Na Is 1:1) (NAt3_1)
   H+ [extracellular space] + Sodium [cytosol] ⇌ H+ [cytosol] + Sodium [extracellular space]
   Genes: (EFXG_RS08230 or EFXG_RS06530) or ((EFXG_RS08230 or EFXG_RS06530) and (nhaC [WP_002286385.1] or nhaC [WP_002296182.1]))

116. Transport of Ammonium ion (NH4tb), EC 3.2.1.18
   Ammonium [extracellular space] ⇌ Ammonium [cytosol]

117. O2 transport in via diffusion (O2t5i)
   O2 [extracellular space] → O2 [cytosol]

118. Lead (Pb+2) ABC transporter (PBt)
   ATP [cytosol] + H2O [cytosol] + Lead [cytosol] → ADP [cytosol] + H+ [cytosol] + Lead [extracellular space] + phosphate [cytosol]
   Genes: EFXG_RS10495 or EFXG_RS08945 or EFXG_RS10460 or EFXG_RS10465 or EFXG_RS07590

119. phosphate transport via ABC system (PIabc), EC 3.6.3.27
   ATP [cytosol] + H2O [cytosol] + phosphate [extracellular space] → ADP [cytosol] + H+ [cytosol] + 2 phosphate [cytosol]
   Genes: (EFXG_RS11035 or EFXG_RS11030) and EFXG_RS11040 and EFXG_RS11045 and (EFXG_RS11050 or EFXG_RS10355)

120. Pantothenate transport via ECF transporter (PNTOabc)
   ATP [cytosol] + H2O [cytosol] + (R)-Pantothenate [extracellular space] → ADP [cytosol] + H+ [cytosol] + phosphate [cytosol] + (R)-Pantothenate [cytosol]
   Genes: 565664.3.1052.peg or 565664.3.507.peg

121. L-proline transport via ABC system (PROabc)
   ATP [cytosol] + H2O [cytosol] + L-proline [extracellular space] → ADP [cytosol] + H+ [cytosol] + phosphate [cytosol] + L-proline [cytosol]
   Genes: (EFXG_RS08025 or EFXG_RS08020) or EFXG_RS08030

122. Putrescine-ABC transport (PTRCabc), EC 3.6.3.31
   ATP [cytosol] + H2O [cytosol] + Putrescine [extracellular space] → ADP [cytosol] + H+ [cytosol] + phosphate [cytosol] + Putrescine [cytosol]
   Genes: unknown gene and EFXG_RS04195 and EFXG_RS04180 and unknown gene and EFXG_RS04185 and unknown gene and EFXG_RS04190

123. Ubiquinone-8 uptake via ABC transporter (Q8abc)
   ATP [cytosol] + H2O [cytosol] + Ubiquinone-8 [extracellular space] → ADP [cytosol] + H+ [cytosol] + phosphate [cytosol] + Ubiquinone-8 [cytosol]

124. riboflavin transport in via proton symport reversible (RIBFLVt2r)
   H+ [extracellular space] + Riboflavin [extracellular space] ⇌ H+ [cytosol] + Riboflavin [cytosol]
   Genes: EFXG_RS08330

125. Riboflavin Transport (ATP Dependent) (RIBFLVt3)
   ATP [cytosol] + H2O [cytosol] + Riboflavin [extracellular space] → ADP [cytosol] + H+ [cytosol] + phosphate [cytosol] + Riboflavin [cytosol]
   Genes: 565664.3.823.peg

126. salicin transport via PEP:Pyr PTS (SALCpts)
   Phosphoenolpyruvate [cytosol] + Salicin [extracellular space] → Pyruvate [cytosol] + Salicin 6-phosphate [cytosol]
   Genes: (EFXG_RS10910 or EFXG_RS03835) and unknown gene and EFXG_RS09085 and (EFXG_RS10910 or EFXG_RS03835) and (EFXG_RS10910 or EFXG_RS03835)

127. D sorbitol transport via PEPPyr PTS (SBTpts)
   Phosphoenolpyruvate [cytosol] + D-glucitol [extracellular space] → Pyruvate [cytosol] + D-Sorbitol 6-phosphate [cytosol]
   Genes: EFXG_RS06010 and EFXG_RS09085 and unknown gene and (EFXG_RS12515 or EFXG_RS06025) and EFXG_RS06015

128. L-serine reversible transport via proton symport (SERt2r)
   H+ [extracellular space] + L-serine [extracellular space] ⇌ H+ [cytosol] + L-serine [cytosol]
   Genes: EFXG_RS01905

129. Siroheme transport via ABC system (SHEMEabc)
   ATP [cytosol] + H2O [cytosol] + Siroheme [extracellular space] → ADP [cytosol] + H+ [cytosol] + phosphate [cytosol] + Siroheme [cytosol]

130. sulfate transport in via proton symport (SO4t2)
   H+ [extracellular space] + sulfate [extracellular space] ⇌ H+ [cytosol] + sulfate [cytosol]
   Genes: EFXG_RS04510

131. spermidine transport via ABC system (SPMDabc), EC 3.6.3.31
   ATP [cytosol] + H2O [cytosol] + Spermidine [extracellular space] → ADP [cytosol] + H+ [cytosol] + phosphate [cytosol] + Spermidine [cytosol]
   Genes: EFXG_RS04195 and unknown gene and EFXG_RS04185 and unknown gene and EFXG_RS04180 and unknown gene and EFXG_RS04190

132. stachyose transport via ABC system (import) (STYSabc)
   ATP [cytosol] + H2O [cytosol] + Stachyose [extracellular space] → ADP [cytosol] + H+ [cytosol] + phosphate [cytosol] + Stachyose [cytosol]

133. succinate transport via proton symport (SUCCt2r)
   H+ [extracellular space] + Succinate [extracellular space] ⇌ H+ [cytosol] + Succinate [cytosol]

134. sucrose transport via PEP:Pyr PTS (SUCpts), EC 2.7.1.69
   Phosphoenolpyruvate [cytosol] + Sucrose [extracellular space] → Pyruvate [cytosol] + Sucrose 6-phosphate [cytosol]
   Genes: unknown gene and (EFXG_RS03995 or EFXG_RS10110) and (EFXG_RS03995 or EFXG_RS10110) and EFXG_RS09085

135. thiamine transport via ABC system (THMabc)
   ATP [cytosol] + H2O [cytosol] + Thiamin [extracellular space] → ADP [cytosol] + H+ [cytosol] + phosphate [cytosol] + Thiamin [cytosol]
   Genes: 565664.3.887_24.peg or 565664.3.888_23.peg or 565664.3.889_25.peg

136. L-threonine reversible transport via proton symport (THRt2r)
   H+ [extracellular space] + L-threonine [extracellular space] ⇌ H+ [cytosol] + L-threonine [cytosol]

137. trehalose transport via PEP:Pyr PTS (TREpts), EC 2.7.1.69
   Phosphoenolpyruvate [cytosol] + Trehalose [extracellular space] → Pyruvate [cytosol] + alpha,alpha-Trehalose 6-phosphate [cytosol]
   Genes: EFXG_RS01850 and EFXG_RS09085 and EFXG_RS01850 and unknown gene

138. L-tryptophan reversible transport via proton symport (TRPt2r)
   H+ [extracellular space] + L-tryptophan [extracellular space] ⇌ H+ [cytosol] + L-tryptophan [cytosol]

139. Tyramine transport in via proton symport reversible (TYMt2r)
   H+ [extracellular space] + Tyramine [extracellular space] ⇌ H+ [cytosol] + Tyramine [cytosol]

140. L-tyrosine reversible transport via proton symport (TYRt2r)
   H+ [extracellular space] + L-tyrosine [extracellular space] ⇌ H+ [cytosol] + L-tyrosine [cytosol]
   Genes: 565664.3.244.peg

141. uracil transport in via proton symport (URAt2)
   H+ [extracellular space] + uracil [extracellular space] → H+ [cytosol] + uracil [cytosol]
   Genes: EFXG_RS07010

142. L-valine reversible transport via proton symport (VALt2r)
   H+ [extracellular space] + L-valine [extracellular space] ⇌ H+ [cytosol] + L-valine [cytosol]
   Genes: EFXG_RS10855 or EFXG_RS01895

143. L-Valine Transport in via Sodium Symport (VALt4)
   Sodium [extracellular space] + L-valine [extracellular space] → Sodium [cytosol] + L-valine [cytosol]
   Genes: 565664.3.352_27.peg

144. xanthine transport in via proton symport (XANt2)
   H+ [extracellular space] + Xanthine [extracellular space] → H+ [cytosol] + Xanthine [cytosol]
   Genes: 565664.3.918.peg

145. D-Xylose Reversible Transport (XYLt)
   aldehydo-D-xylose [extracellular space] ⇌ aldehydo-D-xylose [cytosol]
   Genes: EFXG_RS12560

146. Major Facilitator(MFS) TCDB:2.A.1.14.6 (r2137)
   Chloride [extracellular space] ⇌ Chloride [cytosol]
   Genes: EFXG_RS10570

147. 7-Aminoclonazepam transport, reversible, hypothetical reaction (t7ACZP)
   7-Aminoclonazepam [extracellular space] ⇌ 7-Aminoclonazepam [cytosol]

148. 7-Amino Nitrozepam transport, reversible, hypothetical reaction (tANZP)
   7-Amino Nitrozepam [extracellular space] ⇌ 7-Amino Nitrozepam [cytosol]

149. Chloramphenicol transport, reversible, hypothetical reaction (tCAP)
   Chloramphenicol [extracellular space] ⇌ Chloramphenicol [cytosol]

150. Clonazepam transport, reversible, hypothetical reaction (tCZP)
   Clonazepam [extracellular space] ⇌ Clonazepam [cytosol]

151. Transport of 1,4-Dihydroxy-2-naphthoate, hypothetical reaction (tDHNA)
   1,4-Dihydroxy-2-naphthoate [extracellular space] ⇌ 1,4-Dihydroxy-2-naphthoate [cytosol]

152. Nitrosochloramphenicol transport, reversible, hypothetical reaction (tNCAP)
   Nitrosochloramphenicol [extracellular space] ⇌ Nitrosochloramphenicol [cytosol]

153. Nitrazepam transport, reversible, hypothetical reaction (tNZP)
   Nitrazepam, Benzalin, Neozepam [extracellular space] ⇌ Nitrazepam, Benzalin, Neozepam [cytosol]

154. Copper transport via ABC system (Cuabc), EC 3.6.3.4
   ATP [cytosol] + Cu2+ [extracellular space] + H2O [cytosol] → ADP [cytosol] + Cu2+ [cytosol] + H+ [cytosol] + phosphate [cytosol]
   Genes: EFXG_RS07590 or EFXG_RS10465 or EFXG_RS08945 or EFXG_RS10460 or EFXG_RS10495 or WP_002296533.1

155. Copper export via ATPase (Cut1), EC 3.6.3, 3.6.3.4
   ATP [cytosol] + Cu2+ [cytosol] + H2O [cytosol] → ADP [cytosol] + Cu2+ [extracellular space] + H+ [cytosol] + phosphate [cytosol]
   Genes: WP_002296533.1 or EFXG_RS10495 or EFXG_RS08945 or EFXG_RS10460 or EFXG_RS10465 or EFXG_RS07590

156. Folate Transport by ABCa11 (FOLABCCte)
   ATP [cytosol] + Folate [cytosol] + H2O [cytosol] → ADP [cytosol] + Folate [extracellular space] + H+ [cytosol] + phosphate [cytosol]
   Genes: 565664.3.125_27.peg or 565664.3.126_27.peg or 565664.3.127_26.peg or 565664.3.2082_25.peg or 565664.3.855_25.peg

157. Folate Transport via Proton Symport (FOLt)
   Folate [extracellular space] + H+ [extracellular space] ⇌ Folate [cytosol] + H+ [cytosol]

158. magnesium transport via ABC system (MG2abc), EC 3.6.3.2
   ATP [cytosol] + H2O [cytosol] + magnesium [extracellular space] → ADP [cytosol] + H+ [cytosol] + magnesium [cytosol] + phosphate [cytosol]

159. magnesium transport in/out via permease (no H+) (MGt5)
   magnesium [cytosol] ⇌ magnesium [extracellular space]
   Genes: (WP_002296674.1 or WP_002294163.1 or E6A31_RS03450 [WP_002286649.1] or mgtE [WP_002294561.1]) or EFXG_RS04625

160. D-ribose transport out via ABC system (RIBABCte)
   ATP [cytosol] + H2O [cytosol] + D-ribose [cytosol] → ADP [cytosol] + H+ [cytosol] + phosphate [cytosol] + D-ribose [extracellular space]
   Genes: unknown genes and EFXG_RS02965

161. D-ribose transport via ABC system (RIBabc), EC 3.6.3.17
   ATP [cytosol] + H2O [cytosol] + D-ribose [extracellular space] → ADP [cytosol] + H+ [cytosol] + phosphate [cytosol] + D-ribose [cytosol]
   Genes: unknown genes and EFXG_RS02965 and unknown gene